Lactobacillus parabuchneri strain FAM23168 (Tjmoutinho/Lactobacillus): Lysine biosynthesis
Organism: Lentilactobacillus parabuchneri
7 reactions and 4 genes.
The model file names no subsystems; reactions are grouped by the subsystem or pathway that their identifiers have in BiGG, VMH, KEGG or MetaCyc, so a group may be only a fragment of its pathway.

1. N6-Acetyl-LL-2,6-diaminoheptanedioate amidohydrolase, EC 3.5.1.47
   H2O + N-acetyl-LL-2,6-diaminopimelate ⇌ Acetate + LL-2,6-Diaminopimelate  (cytosol)
   Genes: 152331_._22_._peg_._1246

2. LL-2,6-Diaminoheptanedioate 2-epimerase, EC 5.1.1.7
   LL-2,6-Diaminopimelate ⇌ meso-2,6-Diaminopimelate  (cytosol)
   Genes: 152331_._22_._peg_._1241

3. meso-2,6-diaminoheptanedioate carboxy-lyase (L-lysine-forming), EC 4.1.1.20
   H+ + meso-2,6-Diaminopimelate ⇌ CO2 + L-Lysine  (cytosol)
   Genes: 152331_._22_._peg_._1244

4. UDP-N-acetylmuramoyl-L-alanyl-D-glutamate:(L)-meso-2,6-diaminoheptanedioate gamma-ligase (ADP-forming), EC 6.3.2.13
   ATP + meso-2,6-Diaminopimelate + UDP-N-acetylmuramoyl-L-alanyl-D-glutamate → ADP + Phosphate + H+ + UDP-N-acetylmuramoyl-L-alanyl-D-gamma-glutamyl-meso-2-6-diaminopimelate  (cytosol)

5. UDP-N-acetylmuramoyl-L-alanyl-D-glutamyl-meso-2,6-diaminoheptanedioate:D-alanyl-D-alanine ligase(ADP-forming), EC 6.3.2.10, 6.3.2.15
   ATP + Ala-Ala + UDP-N-acetylmuramoyl-L-alanyl-D-gamma-glutamyl-meso-2-6-diaminopimelate → ADP + Phosphate + H+ + UDP-N-acetylmuramoyl-L-alanyl-D-glutamyl-6-carboxy-L-lysyl-D-alanyl- D-alanine  (cytosol)

6. rxn03012, EC 3.5.99.-
   L-2-Amino-6-oxopimelate → H2O + H+ + tetrahydrodipicolinate  (cytosol)

7. Acetyl-CoA:L-2,3,4,5-tetrahydrodipicolinate N2-acetyltransferase, EC 2.3.1.89
   H2O + Acetyl-CoA + tetrahydrodipicolinate ⇌ CoA + L-2-Acetamido-6-oxopimelate  (cytosol)
   Genes: 152331_._22_._peg_._1245

Genes: 152331_._22_._peg_._1245, 152331_._22_._peg_._1241, 152331_._22_._peg_._1246, 152331_._22_._peg_._1244